One subsystem of Lactobacillus reuteri strain 482_54 (Tjmoutinho/Lactobacillus), a genome-scale metabolic model of Limosilactobacillus reuteri: 7 reactions and 4 genes.
The model file names no subsystems; reactions are grouped by the subsystem or pathway that their identifiers have in BiGG, VMH, KEGG or MetaCyc, so a group may be only a fragment of its pathway.

reaction | equation | compartment | EC | gene rule | PMID
N6-Acetyl-LL-2,6-diaminoheptanedioate amidohydrolase | H2O + N-acetyl-LL-2,6-diaminopimelate <-> Acetate + LL-2,6-Diaminopimelate | cytosol | 3.5.1.47 | 1598_._177_._peg_._1812 | -
LL-2,6-Diaminoheptanedioate 2-epimerase | LL-2,6-Diaminopimelate <-> meso-2,6-Diaminopimelate | cytosol | 5.1.1.7 | 1598_._177_._peg_._1808 | -
meso-2,6-diaminoheptanedioate carboxy-lyase (L-lysine-forming) | H+ + meso-2,6-Diaminopimelate <-> CO2 + L-Lysine | cytosol | 4.1.1.20 | 1598_._177_._peg_._1810 | -
UDP-N-acetylmuramoyl-L-alanyl-D-glutamate:(L)-meso-2,6-diaminoheptanedioate gamma-ligase (ADP-forming) | ATP + meso-2,6-Diaminopimelate + UDP-N-acetylmuramoyl-L-alanyl-D-glutamate -> ADP + Phosphate + H+ + UDP-N-acetylmuramoyl-L-alanyl-D-gamma-glutamyl-meso-2-6-diaminopimelate | cytosol | 6.3.2.13 | - | -
UDP-N-acetylmuramoyl-L-alanyl-D-glutamyl-meso-2,6-diaminoheptanedioate:D-alanyl-D-alanine ligase(ADP-forming) | ATP + Ala-Ala + UDP-N-acetylmuramoyl-L-alanyl-D-gamma-glutamyl-meso-2-6-diaminopimelate -> ADP + Phosphate + H+ + UDP-N-acetylmuramoyl-L-alanyl-D-glutamyl-6-carboxy-L-lysyl-D-alanyl- D-alanine | cytosol | 6.3.2.10, 6.3.2.15 | - | -
rxn03012 | L-2-Amino-6-oxopimelate -> H2O + H+ + tetrahydrodipicolinate | cytosol | 3.5.99.- | - | -
Acetyl-CoA:L-2,3,4,5-tetrahydrodipicolinate N2-acetyltransferase | H2O + Acetyl-CoA + tetrahydrodipicolinate <-> CoA + L-2-Acetamido-6-oxopimelate | cytosol | 2.3.1.89 | 1598_._177_._peg_._1811 | -

Subsystem: Lysine biosynthesis